A KEGG organism pathway
Organism: Pseudomonas aeruginosa B136-33 (Prokaryotes > Bacteria > other Gammaproteobacteria > Pseudomonas)
The steps and any description are KEGG's general ones. This genome's genes are matched to them by orthology.

Genes:
  G655_08640: DNA polymerase III subunit epsilon [K02342; EC 2.7.7.7]
  G655_16075: DNA polymerase III subunit epsilon [K02342; EC 2.7.7.7]
  dnaE (G655_06595): DNA polymerase III subunit alpha [K02337; EC 2.7.7.7]
  G655_17560: DNA polymerase III subunits gamma and tau [K02343; EC 2.7.7.7]
  G655_09985: DNA polymerase III subunit delta' [K02341; EC 2.7.7.7]
  holA (G655_04730): DNA polymerase III subunit delta [K02340; EC 2.7.7.7]
  G655_05545: DNA polymerase III subunit chi [K02339; EC 2.7.7.7]
  G655_00010: DNA polymerase III subunit beta [K02338; EC 2.7.7.7]
  G655_23375: replicative DNA helicase [K02314; EC 5.6.2.3]
  G655_26000: replicative DNA helicase [K02314; EC 5.6.2.3]
  dnaG (G655_02920): DNA primase [K02316; EC 2.7.7.101]
  G655_03545: single-stranded DNA-binding protein [K03111]
  G655_23450: single-stranded DNA-binding protein [K03111]
  rnhA (G655_16080): ribonuclease H [K03469; EC 3.1.26.4]
  rnhB (G655_06585): ribonuclease HII [K03470; EC 3.1.26.4]
  G655_28875: DNA polymerase I [K02335; EC 2.7.7.7]
  ligA (G655_17575): NAD-dependent DNA ligase LigA [K01972; EC 6.5.1.2]

Name of this pathway: DNA replication - Pseudomonas aeruginosa B136-33
KEGG pathway psg03030
Class: Genetic Information Processing > Replication and repair

A complex network of interacting proteins and enzymes is required for DNA replication. Generally, DNA replication follows a multistep enzymatic pathway. At the DNA replication fork, a DNA helicase (DnaB or MCM complex) precedes the DNA synthetic machinery and unwinds the duplex parental DNA in cooperation with the SSB or RPA. On the leading strand, replication occurs continuously in a 5 to 3 direction, whereas on the lagging strand, DNA replication occurs discontinuously by synthesis and joining of short Okazaki fragments. In prokaryotes, the leading strand replication apparatus consists of a DNA polymerase (pol III core), a sliding clamp (beta), and a clamp loader (gamma delta complex). The DNA primase (DnaG) is needed to form RNA primers. Normally, during replication of the lagging-strand DNA template, an RNA primer is removed either by an RNase H or by the 5 to 3 exonuclease activity of DNA pol I, and the DNA ligase joins the Okazaki fragments. In eukaryotes, three DNA polymerases (alpha, delta, and epsilon) have been identified. DNA primase forms a permanent complex with DNA polymerase alpha. PCNA and RFC function as a clamp and a clamp loader. FEN 1 and RNase H1 remove the RNA from the Okazaki fragments and DNA ligase I joins the DNA.
